conversion (BioSystemsUM/merlinv4_paper): genome-scale metabolic model of an organism or community that the file does not name
File selongatus.sbml in the GitHub repository BioSystemsUM/merlinv4_paper.

The model has 837 reactions, 763 metabolites and 490 genes. Metabolites by compartment: 4 637, 3 56, 7 46, 5 8, 8 8, 6 6, 9 2.
The model file names no subsystems; reactions are grouped by the subsystem or pathway that their identifiers have in BiGG, VMH, KEGG or MetaCyc, so a group may be only a fragment of its pathway.

Subsystems (reactions, genes):
- Transporters pathway: 128, 44
- Cofactor and Prosthetic Group Biosynthesis: 98, 84
- Cell Envelope Biosynthesis: 58, 30
- Drains pathway: 57, 0
- Murein Recycling: 28, 13
- Nucleotide Salvage Pathway: 28, 13
- Arginine and proline metabolism: 24, 22
- Purine and Pyrimidine Biosynthesis: 21, 19
- Porphyrin and chlorophyll metabolism: 21, 17
- tRNA charging: 20, 20
- Tyrosine, Tryptophan, and Phenylalanine Metabolism: 19, 17
- Alternate Carbon Metabolism: 17, 16
- Glycolysis / Gluconeogenesis: 16, 16
- Galactoglycerolipid metabolism: 14, 4
- Carotenoid biosynthesis: 13, 8
- Phosphoglycerolipid metabolism: 12, 5
- Valine, leucine, and isoleucine metabolism: 12, 7
- Murein Biosynthesis: 12, 2
- Histidine metabolism: 11, 8
- Pentose phosphate pathway: 11, 10
- Reactions with no subsystem: 10, 8
- Lipopolysaccharide/O-antigen Biosynthesis: 9, 8
- Glycerophospholipid metabolism: 8, 4
- Photosynthesis/respiration: 8, 3
- Threonine and Lysine Metabolism: 7, 7
- Cysteine Metabolism: 7, 7
- Cofactor biosynthesis: Thiamine (B1): 7, 5
- Folate Metabolism: 7, 6
- Glycogen and sucrose metabolism: 6, 5
- Biomass and maintenance functions: 6, 1
- Cofactor biosynthesis: Vitamin B12: 5, 5
- Methionine Metabolism: 5, 5
- Membrane Lipid Metabolism: 5, 4
- Amino Acid Metabolism: 5, 4
- Oxidative Phosphorylation: 4, 3
- Alanine and Aspartate Metabolism: 4, 4
- Citric Acid Cycle: 4, 4
- Glycine and Serine Metabolism: 4, 4
- Lipopolysaccharide Biosynthesis / Recycling: 4, 4
- Glutathione metabolism: 3, 3
- Vitamins and Cofactor Biosynthesis: 3, 2
- Terpenoid Biosynthesis: 3, 3
- Plastoquinol biosynthesis: 3, 3
- Glyoxylate and dicarboxylate metabolism: 3, 2
- Nitrogen metabolism: 3, 3
- tRNA modification: queuosine: 3, 3
- Photorespiration/Glyoxylate Degredation: 3, 3
- Nucleotides: 3, 3
- Amino acid metabolism: Valine, Leucine and Isoleucine biosynthesis: 3, 2
- Calvin cycle/Pentose phosphate pathway: 3, 3
- Pyruvate metabolism: 3, 3
- Sulfolipid Biosynthesis: 3, 2
- Cofactor biosynthesis: Vitamin B6: 3, 2
- Amino acid metabolism: Proline and Arginine metabolism: 2, 2
- Methionine Salvage: 2, 2
- Anaplerotic Reactions: 2, 2
- Fatty acid biosynthesis: 2, 2
- Glyoxylate Metabolism: 2, 2
- Amino acid metabolism: Alanine, Aspartate and Glutamate metabolism: 2, 2
- Amino acid metabolism: Lysine biosynthesis: 2, 2
- Photosynthesis: 2, 2
- Polyamine metabolism: 2, 2
- Riboflavin metabolism: 2, 2
- Phylloquinone biosynthesis: 2, 2
- NAD Metabolism: 2, 2
- Cofactor biosynthesis: Folate biosynthesis: 2, 2
- Cofactor biosynthesis: Riboflavin biosynthesis: 2, 2
- ROS Detoxification: 2, 2
- Fructose and mannose metabolism: 2, 2
- Terpenoid backbone biosynthesis: 2, 1
- Valine, leucine and isoleucine biosynthesis: 2, 1
- Tetrahydrobiopterin: 2, 2
- Pyrimidine metabolism: 2, 2
- Inositol phosphate metabolism: 1, 1
- Glutamate metabolism: 1, 1
- Methylglyoxal Metabolism: 1, 1
- Glycine, serine and threonine metabolism: 1, 1
- Cofactor biosynthesis: Biotin biosynthesis: 1, 1
- Biotin metabolism: 1, 1
- Nucleotide sugar metabolism: 1, 1
- Folate biosynthesis: 1, 1
- Alanine, aspartate and glutamate metabolism: 1, 1
- CoA Biosynthesis: 1, 1
- Amino acid metabolism: Cysteine and Methionine metabolism: 1, 1
- Cholesterol metabolism: 1, 1
- Glycolysis/Gluconeogensis/Butanoate metabolism: 1, 1
- Biomass pathway: 1, 0
- Pyruvate metabolism/TCA Reactions: 1, 1
- Urea cycle/amino group metabolism: 1, 1
- Glycerolipid metabolism: 1, 1
- Phenylalanine, tyrosine and tryptophan biosynthesis: 1, 1
- Metabolism of other amino acids: Glutathione metabolism: 1, 1
- Cofactor and Prosthetic Group Biosynthesis, Porphyrin and Chlorophyll Metabolism: 1, 1

Biomass reaction Lipidcomponentofbiomass+Pigmentcomponentofbiomass+ATPC10H12N5O13P3+Biomassmetabolite:glycogenandcarbohydrates+H2OH2O+Cellwallcomponentofbiomass+RNAcomponentofbiomass+Proteincomponentofbiomass+DNAcomponentofbiomass+Biomassmetabolite:cofactorsandions=>H++Phosphate+ADPC10H12N5O10P2: 30 H2O H2O_H2O + 30 ATP C10H12N5O13P3_C10H12N5O13P3 + 0.5112 Protein component of biomass_null + 0.0795 Cell wall component of biomass_null + 0.0073 DNA component of biomass_null + 0.0977 Biomass metabolite: glycogen and carbohydrates_null + 0.1136 RNA component of biomass_null + 0.0197 Pigment component of biomass_null + 0.00119 Biomass metabolite: cofactors and ions_null + 0.159 Lipid component of biomass_null => 30 Phosphate_HO4P + 30 ADP C10H12N5O10P2_C10H12N5O10P2 + 30 H+_H

Biomass reaction Digalactosyl-diacylglycerol(18:1(9Z)/16:0)+Digalactosyl-diacylglycerol(16:1(9Z)/16:0)+Sulfoquinovosyldiacylglycerol(16:1(9Z)/16:0)+1,2-Diacyl-3-O-galactosyl-sn-glycerol(16:1(9Z)/16:0)+1,2-Diacyl-3-beta-D-galactosyl-sn-glycerol(n-C161)+Digalactosyl-diacylglycerol(n-C161)+Digalactosyldiacylglycerol(1-(9Z)-octadecenoyl,2-(9Z)-hexadecenoyl,18:1(9Z)/16:1(9Z))+Sulfoquinovosyldiacylglycerol(n-C160)+Phosphatidylglycerol(1-(9Z)-octadecenoyl,2-hexadecanoyl,18:1(9Z)/16:0)+Monogalactosyldiacylglycerol(1-(9Z)-octadecenoyl,2-(9Z)-hexadecenoyl,18:1(9Z)/16:1(9Z))+Monogalactosyldiacylglycerol(1-(9Z)-octadecenoyl,2-hexadecanoyl,18:1(9Z)/16:0)=>Lipidcomponentofbiomass: 0.272623 Phosphatidylglycerol (1-(9Z)-octadecenoyl,2-hexadecanoyl, 18:1(9Z)/16:0)_C40H76O10P + 0.103985 Monogalactosyldiacylglycerol (1-(9Z)-octadecenoyl,2-(9Z)-hexadecenoyl, 18:1(9Z)/16:1(9Z))_C43H78O10 + 0.0439608 Digalactosyl-diacylglycerol(18:1(9Z)/16:0)_C49H90O15 + 0.267318 1,2-Diacyl-3-O-galactosyl-sn-glycerol(16:1(9Z)/16:0)_C41H76O10 + 0.0633255 Digalactosyl-diacylglycerol(16:1(9Z)/16:0)_C47H86O15 + 0.199232 1,2-Diacyl-3-beta-D-galactosyl-sn-glycerol (n-C16 1)_C41H74O10 + 0.0482903 Sulfoquinovosyl diacylglycerol(16:1(9Z)/16:0)_C41H75O12S + 0.0721136 Sulfoquinovosyldiacylglycerol (n-C16 0)_C41H77O12S + 0.172071 Monogalactosyldiacylglycerol (1-(9Z)-octadecenoyl,2-hexadecanoyl, 18:1(9Z)/16:0)_C43H80O10 + 0.0403901 Digalactosyl-diacylglycerol(n-C16 1)_C47H84O15 + 0.0210255 Digalactosyldiacylglycerol (1-(9Z)-octadecenoyl,2-(9Z)-hexadecenoyl, 18:1(9Z)/16:1(9Z))_C49H88O15 => Lipid component of biomass_null